Cardiolipin Biosynthesis CL(13:0/i-13:0/i-15:0/17:0) (SMP0624560)

Organism: Rattus norvegicus
Category: Metabolite Pathway / Metabolic
Propagated by homology from SMP0197268

Description:
Cardiolipin (CL) is an important component of the inner mitochondrial membrane where it constitutes about 20% of the total lipid composition. It is essential for the optimal function of numerous enzymes that are involved in mitochondrial energy metabolism (Wikipedia). Cardiolipin biosynthesis occurs mainly in the mitochondria, but there also exists an alternative synthesis route for CDP-diacylglycerol that takes place in the endoplasmic reticulum. This second route may supplement this pathway. All membrane-localized enzymes are coloured dark green in the image. First, dihydroxyacetone phosphate (or glycerone phosphate) from glycolysis is used by the cytosolic enzyme glycerol-3-phosphate dehydrogenase [NAD(+)] to synthesize sn-glycerol 3-phosphate. Second, the mitochondrial outer membrane enzyme glycerol-3-phosphate acyltransferase esterifies an acyl-group to the sn-1 position of sn-glycerol 3-phosphate to form 1-acyl-sn-glycerol 3-phosphate (lysophosphatidic acid or LPA). Third, the enzyme 1-acyl-sn-glycerol-3-phosphate acyltransferase converts LPA into phosphatidic acid (PA or 1,2-diacyl-sn-glycerol 3-phosphate) by esterifying an acyl-group to the sn-2 position of the glycerol backbone. PA is then transferred to the inner mitochondrial membrane to continue cardiolipin synthesis. Fourth, magnesium-dependent phosphatidate cytidylyltransferase catalyzes the conversion of PA into CDP-diacylglycerol. Fifth, CDP-diacylglycerol--glycerol-3-phosphate 3-phosphatidyltransferase synthesizes phosphatidylglycerophosphate (PGP). Sixth, phosphatidylglycerophosphatase and protein-tyrosine phosphatase dephosphorylates PGP to form phosphatidylglycerol (PG). Last, cardiolipin synthase catalyzes the synthesis of cardiolipin by transferring a phosphatidyl group from a second CDP-diacylglycerol to PG. It requires a divalent metal cation cofactor.

References:
PMID 15057822, PMID 22673903, PMID 15489334, PMID 15632090